Fatty acid metabolism - Thermovirga lienii
KEGG pathway tli01212
Organism: Thermovirga lienii (Prokaryotes > Bacteria > Synergistota > Thermovirga)
Genes are placed on KEGG's reference pathway by orthology. The organism may not use every step.
Class: Pathway map

## Fatty acid biosynthesis, elongation (module M00083, complete in this genome)
(1) Acetyl-[acyl-carrier protein] + Malonyl-[acyl-carrier protein] => Acetoacetyl-[acp]. Acetyl-[acyl-carrier protein] + Malonyl-[acyl-carrier protein] <=> Acetoacetyl-[acp] + CO2 + Acyl-carrier protein (R04355, EC 2.3.1.179). Catalysed by 3-oxoacyl-[acyl-carrier-protein] synthase II: Tlie_1099.
(2) Acetoacetyl-[acp] => (3R)-3-Hydroxybutanoyl-[acyl-carrier protein]. (3R)-3-Hydroxybutanoyl-[acyl-carrier protein] + NADP+ <=> Acetoacetyl-[acp] + NADPH + H+ (R04533, EC 1.1.1.100). Catalysed by 3-oxoacyl-[acyl-carrier protein] reductase: Tlie_1101.
(3) (3R)-3-Hydroxybutanoyl-[acyl-carrier protein] => But-2-enoyl-[acyl-carrier protein]. (3R)-3-Hydroxybutanoyl-[acyl-carrier protein] <=> But-2-enoyl-[acyl-carrier protein] + H2O (R04428, EC 4.2.1.59). Catalysed by 3-hydroxyacyl-[acyl-carrier-protein] dehydratase: Tlie_0549.
(4) But-2-enoyl-[acyl-carrier protein] => Butyryl-[acp]. Butyryl-[acp] + NAD+ <=> But-2-enoyl-[acyl-carrier protein] + NADH + H+ (R04429, EC 1.3.1.9). Catalysed by enoyl-[acyl-carrier protein] reductase II: Tlie_1103.
(5) Butyryl-[acp] + Malonyl-[acyl-carrier protein] => 3-Oxohexanoyl-[acp]. Butyryl-[acp] + Malonyl-[acyl-carrier protein] <=> 3-Oxohexanoyl-[acp] + CO2 + Acyl-carrier protein (R04952, EC 2.3.1.179). Catalysed by 3-oxoacyl-[acyl-carrier-protein] synthase II: Tlie_1099.
(6) 3-Oxohexanoyl-[acp] => (3R)-3-Hydroxyhexanoyl-[acyl-carrier protein]. (3R)-3-Hydroxyhexanoyl-[acyl-carrier protein] + NADP+ <=> 3-Oxohexanoyl-[acp] + NADPH + H+ (R04953, EC 1.1.1.100). Catalysed by 3-oxoacyl-[acyl-carrier protein] reductase: Tlie_1101.
(7) (3R)-3-Hydroxyhexanoyl-[acyl-carrier protein] => trans-Hex-2-enoyl-[acp]. (3R)-3-Hydroxyhexanoyl-[acyl-carrier protein] <=> trans-Hex-2-enoyl-[acp] + H2O (R04954, EC 4.2.1.59). Catalysed by 3-hydroxyacyl-[acyl-carrier-protein] dehydratase: Tlie_0549.
(8) trans-Hex-2-enoyl-[acp] => Hexanoyl-[acp]. Hexanoyl-[acp] + NAD+ <=> trans-Hex-2-enoyl-[acp] + NADH + H+ (R04955, EC 1.3.1.9). Catalysed by enoyl-[acyl-carrier protein] reductase II: Tlie_1103.
(9) Hexanoyl-[acp] + Malonyl-[acyl-carrier protein] => 3-Oxooctanoyl-[acp]. Hexanoyl-[acp] + Malonyl-[acyl-carrier protein] <=> 3-Oxooctanoyl-[acp] + CO2 + Acyl-carrier protein (R04957, EC 2.3.1.179). Catalysed by 3-oxoacyl-[acyl-carrier-protein] synthase II: Tlie_1099.
(10) 3-Oxooctanoyl-[acp] => (3R)-3-Hydroxyoctanoyl-[acyl-carrier protein]. (3R)-3-Hydroxyoctanoyl-[acyl-carrier protein] + NADP+ <=> 3-Oxooctanoyl-[acp] + NADPH + H+ (R04536, EC 1.1.1.100). Catalysed by 3-oxoacyl-[acyl-carrier protein] reductase: Tlie_1101.
(11) (3R)-3-Hydroxyoctanoyl-[acyl-carrier protein] => trans-Oct-2-enoyl-[acp]. (3R)-3-Hydroxyoctanoyl-[acyl-carrier protein] <=> trans-Oct-2-enoyl-[acp] + H2O (R04537, EC 4.2.1.59). Catalysed by 3-hydroxyacyl-[acyl-carrier-protein] dehydratase: Tlie_0549.
(12) trans-Oct-2-enoyl-[acp] => Octanoyl-[acp]. Octanoyl-[acp] + NAD+ <=> trans-Oct-2-enoyl-[acp] + NADH + H+ (R04958, EC 1.3.1.9). Catalysed by enoyl-[acyl-carrier protein] reductase II: Tlie_1103.
(13) Octanoyl-[acp] + Malonyl-[acyl-carrier protein] => 3-Oxodecanoyl-[acp]. Octanoyl-[acp] + Malonyl-[acyl-carrier protein] <=> 3-Oxodecanoyl-[acp] + CO2 + Acyl-carrier protein (R04960, EC 2.3.1.179). Catalysed by 3-oxoacyl-[acyl-carrier-protein] synthase II: Tlie_1099.
(14) 3-Oxodecanoyl-[acp] => (3R)-3-Hydroxydecanoyl-[acyl-carrier protein]. (3R)-3-Hydroxydecanoyl-[acyl-carrier protein] + NADP+ <=> 3-Oxodecanoyl-[acp] + NADPH (R04534, EC 1.1.1.100). Catalysed by 3-oxoacyl-[acyl-carrier protein] reductase: Tlie_1101.
(15) (3R)-3-Hydroxydecanoyl-[acyl-carrier protein] => trans-Dec-2-enoyl-[acp]. (3R)-3-Hydroxydecanoyl-[acyl-carrier protein] <=> trans-Dec-2-enoyl-[acp] + H2O (R04535, EC 4.2.1.59). Catalysed by 3-hydroxyacyl-[acyl-carrier-protein] dehydratase: Tlie_0549.
(16) trans-Dec-2-enoyl-[acp] => Decanoyl-[acp]. Decanoyl-[acp] + NAD+ <=> trans-Dec-2-enoyl-[acp] + NADH + H+ (R04961, EC 1.3.1.9). Catalysed by enoyl-[acyl-carrier protein] reductase II: Tlie_1103.
(17) Decanoyl-[acp] + Malonyl-[acyl-carrier protein] => 3-Oxododecanoyl-[acp]. Decanoyl-[acp] + Malonyl-[acyl-carrier protein] <=> 3-Oxododecanoyl-[acp] + CO2 + Acyl-carrier protein (R04963, EC 2.3.1.179). Catalysed by 3-oxoacyl-[acyl-carrier-protein] synthase II: Tlie_1099.
(18) 3-Oxododecanoyl-[acp] => (3R)-3-Hydroxydodecanoyl-[acyl-carrier protein]. (3R)-3-Hydroxydodecanoyl-[acyl-carrier protein] + NADP+ <=> 3-Oxododecanoyl-[acp] + NADPH + H+ (R04964, EC 1.1.1.100). Catalysed by 3-oxoacyl-[acyl-carrier protein] reductase: Tlie_1101.
(19) (3R)-3-Hydroxydodecanoyl-[acyl-carrier protein] => trans-Dodec-2-enoyl-[acp]. (3R)-3-Hydroxydodecanoyl-[acyl-carrier protein] <=> trans-Dodec-2-enoyl-[acp] + H2O (R04965, EC 4.2.1.59). Catalysed by 3-hydroxyacyl-[acyl-carrier-protein] dehydratase: Tlie_0549.
(20) trans-Dodec-2-enoyl-[acp] => Dodecanoyl-[acyl-carrier protein]. Dodecanoyl-[acyl-carrier protein] + NAD+ <=> trans-Dodec-2-enoyl-[acp] + NADH + H+ (R04724, EC 1.3.1.9). Catalysed by enoyl-[acyl-carrier protein] reductase II: Tlie_1103.
(21) Dodecanoyl-[acyl-carrier protein] + Malonyl-[acyl-carrier protein] => 3-Oxotetradecanoyl-[acp]. Dodecanoyl-[acyl-carrier protein] + Malonyl-[acyl-carrier protein] <=> 3-Oxotetradecanoyl-[acp] + CO2 + Acyl-carrier protein (R04726, EC 2.3.1.179). Catalysed by 3-oxoacyl-[acyl-carrier-protein] synthase II: Tlie_1099.
(22) 3-Oxotetradecanoyl-[acp] => (3R)-3-Hydroxytetradecanoyl-[acyl-carrier protein]. (3R)-3-Hydroxytetradecanoyl-[acyl-carrier protein] + NADP+ <=> 3-Oxotetradecanoyl-[acp] + NADPH + H+ (R04566, EC 1.1.1.100). Catalysed by 3-oxoacyl-[acyl-carrier protein] reductase: Tlie_1101.
(23) (3R)-3-Hydroxytetradecanoyl-[acyl-carrier protein] => trans-Tetradec-2-enoyl-[acp]. (3R)-3-Hydroxytetradecanoyl-[acyl-carrier protein] <=> trans-Tetradec-2-enoyl-[acp] + H2O (R04568, EC 4.2.1.59). Catalysed by 3-hydroxyacyl-[acyl-carrier-protein] dehydratase: Tlie_0549.
(24) trans-Tetradec-2-enoyl-[acp] => Tetradecanoyl-[acp]. Tetradecanoyl-[acp] + NAD+ <=> trans-Tetradec-2-enoyl-[acp] + NADH + H+ (R04966, EC 1.3.1.9). Catalysed by enoyl-[acyl-carrier protein] reductase II: Tlie_1103.
(25) Tetradecanoyl-[acp] + Malonyl-[acyl-carrier protein] => 3-Oxohexadecanoyl-[acp]. Tetradecanoyl-[acp] + Malonyl-[acyl-carrier protein] <=> 3-Oxohexadecanoyl-[acp] + CO2 + Acyl-carrier protein (R04968, EC 2.3.1.179). Catalysed by 3-oxoacyl-[acyl-carrier-protein] synthase II: Tlie_1099.
(26) 3-Oxohexadecanoyl-[acp] => (3R)-3-Hydroxypalmitoyl-[acyl-carrier protein]. (3R)-3-Hydroxypalmitoyl-[acyl-carrier protein] + NADP+ <=> 3-Oxohexadecanoyl-[acp] + NADPH + H+ (R04543, EC 1.1.1.100). Catalysed by 3-oxoacyl-[acyl-carrier protein] reductase: Tlie_1101.
(27) (3R)-3-Hydroxypalmitoyl-[acyl-carrier protein] => trans-Hexadec-2-enoyl-[acp]. (3R)-3-Hydroxypalmitoyl-[acyl-carrier protein] <=> trans-Hexadec-2-enoyl-[acp] + H2O (R04544, EC 4.2.1.59). Catalysed by 3-hydroxyacyl-[acyl-carrier-protein] dehydratase: Tlie_0549.
(28) trans-Hexadec-2-enoyl-[acp] => Hexadecanoyl-[acp]. Hexadecanoyl-[acp] + NAD+ <=> trans-Hexadec-2-enoyl-[acp] + NADH + H+ (R04969, EC 1.3.1.9). Catalysed by enoyl-[acyl-carrier protein] reductase II: Tlie_1103.

## Fatty acid biosynthesis, initiation (module M00082, partly present)
(1) Acetyl-CoA => Malonyl-CoA. Reaction R00742. No gene is listed for this step.
(2) Malonyl-CoA => Malonyl-[acyl-carrier protein]. Malonyl-CoA + Acyl-carrier protein <=> CoA + Malonyl-[acyl-carrier protein] (R01626, EC 2.3.1.39). Catalysed by [acyl-carrier-protein] S-malonyltransferase: Tlie_1102.
(3) From the substrate of step 1: Acetyl-CoA => Acetyl-[acyl-carrier protein]. Reaction R01624. No gene is listed for this step.
(4) Acetyl-[acyl-carrier protein] + Malonyl-[acyl-carrier protein] => Acetoacetyl-[acp]. Reaction R04355 (Tlie_1099), as in step 1 of module M00083.
Alternative to steps 3-4: Acetyl-CoA + Malonyl-[acyl-carrier protein] => Acetoacetyl-[acp]. Acetyl-CoA + Malonyl-[acyl-carrier protein] <=> Acetoacetyl-[acp] + CoA + CO2 (R10707, EC 2.3.1.180). Catalysed by 3-oxoacyl-[acyl-carrier-protein] synthase III: Tlie_1104.

## Further reactions
Hexadecanoic acid => Palmitoyl-CoA. ATP + Hexadecanoic acid + CoA <=> AMP + Palmitoyl-CoA + Diphosphate (R01280, EC 6.2.1.3). Catalysed by long-chain-fatty-acid---CoA ligase: Tlie_0824.
Hexadecanoyl-[acp] => 3-Oxostearoyl-[acp]. Hexadecanoyl-[acp] + Malonyl-[acyl-carrier protein] <=> 3-Oxostearoyl-[acp] + Acyl-carrier protein + CO2 (R07762, EC 2.3.1.179). Catalysed by 3-oxoacyl-[acyl-carrier-protein] synthase II: Tlie_1099.
3-Oxostearoyl-[acp] => (3R)-3-Hydroxyoctadecanoyl-[acyl-carrier protein]. 3-Oxostearoyl-[acp] + NADPH + H+ <=> (3R)-3-Hydroxyoctadecanoyl-[acyl-carrier protein] + NADP+ (R07763, EC 1.1.1.100). Catalysed by 3-oxoacyl-[acyl-carrier protein] reductase: Tlie_1101.
(3R)-3-Hydroxyoctadecanoyl-[acyl-carrier protein] => (2E)-Octadecenoyl-[acp]. (3R)-3-Hydroxyoctadecanoyl-[acyl-carrier protein] <=> (2E)-Octadecenoyl-[acp] + H2O (R07764, EC 2.3.1.-, 4.2.1.-). Catalysed by 3-hydroxyacyl-[acyl-carrier-protein] dehydratase: Tlie_0549.
(2E)-Octadecenoyl-[acp] => Octadecanoyl-[acyl-carrier protein]. (2E)-Octadecenoyl-[acp] + NADH + H+ <=> Octadecanoyl-[acyl-carrier protein] + NAD+ (R07765, EC 1.3.1.9). Catalysed by enoyl-[acyl-carrier protein] reductase II: Tlie_1103.

## Modules complete in this genome
beta-Oxidation, acyl-CoA synthesis (M00086)
Fatty acid biosynthesis, elongation (M00083)
